A KEGG organism pathway
Organism: Corynebacterium pseudotuberculosis CS_10 (Prokaryotes > Bacteria > Actinomycetota > Corynebacterium)
Projected from a reference pathway through KEGG orthologs, so not all of it need apply to this organism.

Reaction sequence 1
1. Acetyl-CoA <=> Acetyl phosphate. Acetyl-CoA + Orthophosphate <=> CoA + Acetyl phosphate (R00230, EC 2.3.1.8). Catalysed by phosphate acetyltransferase: CPTB_01314.
2. Acetyl phosphate <=> Acetate. ATP + Acetate <=> ADP + Acetyl phosphate (R00315, EC 2.7.2.1). Catalysed by acetate kinase: CPTB_01315.

Further reactions
- L-Alanine <=> Pyruvate. L-Alanine + NAD+ + H2O <=> Pyruvate + Ammonia + NADH + H+ (R00396, EC 1.4.1.1). Catalysed by alanine dehydrogenase: CPTB_01839.

Name of this pathway: Taurine and hypotaurine metabolism - Corynebacterium pseudotuberculosis CS_10
KEGG pathway cpsu00430
Class: Metabolism > Metabolism of other amino acids

Modules complete in this genome
- Phosphate acetyltransferase-acetate kinase pathway, acetyl-CoA => acetate (M00579)
